Organism: Homo sapiens

Associated metabolites
PA(12:0/20:5(6E,8Z,11Z,14Z,17Z)-OH(5)); PA(12:0/20:5(7Z,9Z,11E,13E,17Z)-3OH(5,6,15)); PA(12:0/22:5(4Z,7Z,10Z,13Z,19Z)-O(16,17)); PA(12:0/22:6(4Z,7Z,10Z,12E,16Z,19Z)-OH(14)); PA(12:0/22:6(4Z,7Z,10Z,13E,15E,19Z)-OH(17)); PA(12:0/22:6(4Z,7Z,11E,13Z,15E,19Z)-2OH(10S,17)); PA(12:0/22:6(4Z,8Z,10Z,13Z,16Z,19Z)-OH(7)); PA(12:0/22:6(5Z,7Z,10Z,13Z,16Z,19Z)-OH(4)); PA(12:0/22:6(5Z,8E,10Z,13Z,15E,19Z)-2OH(7S, 17S)); PA(12:0/5-iso PGF2VI); PA(12:0/6 keto-PGF1alpha); PA(12:0/LTE4); PA(12:0/PGD1); PA(12:0/PGD2); PA(12:0/PGE1); PA(12:0/PGE2); PA(12:0/PGF1alpha); PA(12:0/PGF2alpha); PA(12:0/PGJ2); PA(12:0/TXB2); PA(13:0/18:1(12Z)-2OH(9,10)); PA(13:0/18:1(12Z)-O(9S,10R)); PA(13:0/18:1(9Z)-O(12,13)); PA(13:0/18:2(10E,12Z)+=O(9)); PA(13:0/18:2(9Z,11E)+=O(13)); PA(13:0/18:3(10,12,15)-OH(9)); PA(13:0/18:3(9,11,15)-OH(13)); PA(13:0/20:3(5Z,11Z,14Z)-O(8,9)); PA(13:0/20:3(5Z,8Z,11Z)-O(14R,15S)); PA(13:0/20:3(5Z,8Z,14Z)-O(11S,12R)); PA(13:0/20:3(6,8,11)-OH(5)); PA(13:0/20:3(8Z,11Z,14Z)-2OH(5,6)); PA(13:0/20:3(8Z,11Z,14Z)-O(5,6)); PA(13:0/20:4(5E,8Z,12Z,14Z)-OH(11R)); PA(13:0/20:4(5Z,7E,11Z,14Z)-OH(9)); PA(13:0/20:4(5Z,8Z,10E,14Z)-OH(12S)); PA(13:0/20:4(5Z,8Z,11Z,13E)+=O(15)); PA(13:0/20:4(5Z,8Z,11Z,13E)-OH(15S)); PA(13:0/20:4(5Z,8Z,11Z,14Z)-OH(16R)); PA(13:0/20:4(5Z,8Z,11Z,14Z)-OH(17)); PA(13:0/20:4(5Z,8Z,11Z,14Z)-OH(18R)); PA(13:0/20:4(5Z,8Z,11Z,14Z)-OH(19S)); PA(13:0/20:4(5Z,8Z,11Z,14Z)-OH(20)); PA(13:0/20:4(6E,8Z,11Z,13E)-2OH(5S,15S)); PA(13:0/20:4(6E,8Z,11Z,14Z)+=O(5)); PA(13:0/20:4(6E,8Z,11Z,14Z)-OH(5S)); PA(13:0/20:4(6Z,8E,10E,14Z)-2OH(5S,12R)); PA(13:0/20:4(7E,9E,11Z,13E)-3OH(5S,6R,15S)); PA(13:0/20:4(8Z,11Z,14Z,17Z)-2OH(5S,6R)); PA(13:0/20:5(5Z,8Z,10E,14Z,17Z)-OH(12)); PA(13:0/20:5(5Z,8Z,11Z,14Z,16E)-OH(18)); PA(13:0/20:5(5Z,8Z,11Z,14Z,16E)-OH(18R)); PA(13:0/20:5(6E,8Z,11Z,14Z,17Z)-OH(5)); PA(13:0/20:5(7Z,9Z,11E,13E,17Z)-3OH(5,6,15)); PA(13:0/22:5(4Z,7Z,10Z,13Z,19Z)-O(16,17)); PA(13:0/22:6(4Z,7Z,10Z,12E,16Z,19Z)-OH(14)); PA(13:0/22:6(4Z,7Z,10Z,13E,15E,19Z)-OH(17)); PA(13:0/22:6(4Z,7Z,11E,13Z,15E,19Z)-2OH(10S,17)); PA(13:0/22:6(4Z,8Z,10Z,13Z,16Z,19Z)-OH(7)); PA(13:0/22:6(5Z,7Z,10Z,13Z,16Z,19Z)-OH(4)); PA(13:0/22:6(5Z,8E,10Z,13Z,15E,19Z)-2OH(7S, 17S)); PA(13:0/5-iso PGF2VI); PA(13:0/6 keto-PGF1alpha); PA(13:0/LTE4); PA(13:0/PGD1); PA(13:0/PGD2); PA(13:0/PGE1); PA(13:0/PGE2); PA(13:0/PGF1alpha); PA(13:0/PGF2alpha); PA(13:0/PGJ2); PA(13:0/TXB2); PA(14:0/18:1(12Z)-2OH(9,10)); PA(14:0/18:1(12Z)-O(9S,10R)); PA(14:0/18:1(9Z)-O(12,13)); PA(14:0/18:2(10E,12Z)+=O(9)); PA(14:0/18:2(9Z,11E)+=O(13)); PA(14:0/18:2(9Z,12Z)); PA(14:0/18:3(10,12,15)-OH(9)); PA(14:0/18:3(6Z,9Z,12Z)); PA(14:0/18:3(9,11,15)-OH(13)); PA(14:0/18:3(9Z,12Z,15Z)); PA(14:0/18:4(6Z,9Z,12Z,15Z)); PA(14:0/20:0); PA(14:0/20:2(11Z,14Z)); PA(14:0/20:3(5Z,11Z,14Z)-O(8,9)); PA(14:0/20:3(5Z,8Z,11Z)); PA(14:0/20:3(5Z,8Z,11Z)-O(14R,15S)); PA(14:0/20:3(5Z,8Z,14Z)-O(11S,12R)); PA(14:0/20:3(6,8,11)-OH(5)); PA(14:0/20:3(8Z,11Z,14Z)); PA(14:0/20:3(8Z,11Z,14Z)-2OH(5,6)); PA(14:0/20:3(8Z,11Z,14Z)-O(5,6)); PA(14:0/20:4(5E,8Z,12Z,14Z)-OH(11R)); PA(14:0/20:4(5Z,7E,11Z,14Z)-OH(9)); PA(14:0/20:4(5Z,8Z,10E,14Z)-OH(12S)); PA(14:0/20:4(5Z,8Z,11Z,13E)+=O(15)); PA(14:0/20:4(5Z,8Z,11Z,13E)-OH(15S)); PA(14:0/20:4(5Z,8Z,11Z,14Z)); PA(14:0/20:4(5Z,8Z,11Z,14Z)-OH(16R)); PA(14:0/20:4(5Z,8Z,11Z,14Z)-OH(17)); PA(14:0/20:4(5Z,8Z,11Z,14Z)-OH(18R)); PA(14:0/20:4(5Z,8Z,11Z,14Z)-OH(19S)); PA(14:0/20:4(5Z,8Z,11Z,14Z)-OH(20)); PA(14:0/20:4(6E,8Z,11Z,13E)-2OH(5S,15S)); PA(14:0/20:4(6E,8Z,11Z,14Z)+=O(5)); PA(14:0/20:4(6E,8Z,11Z,14Z)-OH(5S)); PA(14:0/20:4(6Z,8E,10E,14Z)-2OH(5S,12R)); PA(14:0/20:4(7E,9E,11Z,13E)-3OH(5S,6R,15S)); PA(14:0/20:4(8Z,11Z,14Z,17Z)); PA(14:0/20:4(8Z,11Z,14Z,17Z)-2OH(5S,6R)); PA(14:0/20:5(5Z,8Z,10E,14Z,17Z)-OH(12)); PA(14:0/20:5(5Z,8Z,11Z,14Z,16E)-OH(18)); PA(14:0/20:5(5Z,8Z,11Z,14Z,16E)-OH(18R)); PA(14:0/20:5(5Z,8Z,11Z,14Z,17Z)); PA(14:0/20:5(6E,8Z,11Z,14Z,17Z)-OH(5)); PA(14:0/20:5(7Z,9Z,11E,13E,17Z)-3OH(5,6,15)); PA(14:0/22:0); PA(14:0/22:1(13Z)); PA(14:0/22:2(13Z,16Z)); PA(14:0/22:4(7Z,10Z,13Z,16Z)); PA(14:0/22:5(4Z,7Z,10Z,13Z,16Z)); PA(14:0/22:5(4Z,7Z,10Z,13Z,19Z)-O(16,17)); PA(14:0/22:5(7Z,10Z,13Z,16Z,19Z)); PA(14:0/22:6(4Z,7Z,10Z,12E,16Z,19Z)-OH(14)); PA(14:0/22:6(4Z,7Z,10Z,13E,15E,19Z)-OH(17)); PA(14:0/22:6(4Z,7Z,10Z,13Z,16Z,19Z)); PA(14:0/22:6(4Z,7Z,11E,13Z,15E,19Z)-2OH(10S,17)); PA(14:0/22:6(4Z,8Z,10Z,13Z,16Z,19Z)-OH(7)); PA(14:0/22:6(5Z,7Z,10Z,13Z,16Z,19Z)-OH(4)); PA(14:0/22:6(5Z,8E,10Z,13Z,15E,19Z)-2OH(7S, 17S)); PA(14:0/24:0); PA(14:0/24:1(15Z)); PA(14:0/5-iso PGF2VI); PA(14:0/6 keto-PGF1alpha); PA(14:0/LTE4); PA(14:0/PGD1); PA(14:0/PGD2); PA(14:0/PGE1); PA(14:0/PGE2); PA(14:0/PGF1alpha); PA(14:0/PGF2alpha); PA(14:0/PGJ2); PA(14:0/TXB2); PA(14:1(9Z)/14:0); PA(14:1(9Z)/18:1(12Z)-2OH(9,10)); PA(14:1(9Z)/18:1(12Z)-O(9S,10R)); PA(14:1(9Z)/18:1(9Z)-O(12,13)); PA(14:1(9Z)/18:2(10E,12Z)+=O(9)); PA(14:1(9Z)/18:2(9Z,11E)+=O(13)); PA(14:1(9Z)/18:2(9Z,12Z)); PA(14:1(9Z)/18:3(10,12,15)-OH(9)); PA(14:1(9Z)/18:3(6Z,9Z,12Z)); PA(14:1(9Z)/18:3(9,11,15)-OH(13)); PA(14:1(9Z)/18:3(9Z,12Z,15Z)); PA(14:1(9Z)/18:4(6Z,9Z,12Z,15Z)); PA(14:1(9Z)/20:2(11Z,14Z)); PA(14:1(9Z)/20:3(5Z,11Z,14Z)-O(8,9)); PA(14:1(9Z)/20:3(5Z,8Z,11Z)); PA(14:1(9Z)/20:3(5Z,8Z,11Z)-O(14R,15S)); PA(14:1(9Z)/20:3(5Z,8Z,14Z)-O(11S,12R)); PA(14:1(9Z)/20:3(6,8,11)-OH(5)); PA(14:1(9Z)/20:3(8Z,11Z,14Z)); PA(14:1(9Z)/20:3(8Z,11Z,14Z)-2OH(5,6)); PA(14:1(9Z)/20:3(8Z,11Z,14Z)-O(5,6)); PA(14:1(9Z)/20:4(5E,8Z,12Z,14Z)-OH(11R)); PA(14:1(9Z)/20:4(5Z,7E,11Z,14Z)-OH(9)); PA(14:1(9Z)/20:4(5Z,8Z,10E,14Z)-OH(12S)); PA(14:1(9Z)/20:4(5Z,8Z,11Z,13E)+=O(15)); PA(14:1(9Z)/20:4(5Z,8Z,11Z,13E)-OH(15S)); PA(14:1(9Z)/20:4(5Z,8Z,11Z,14Z)); PA(14:1(9Z)/20:4(5Z,8Z,11Z,14Z)-OH(16R)); PA(14:1(9Z)/20:4(5Z,8Z,11Z,14Z)-OH(17)); PA(14:1(9Z)/20:4(5Z,8Z,11Z,14Z)-OH(18R)); PA(14:1(9Z)/20:4(5Z,8Z,11Z,14Z)-OH(19S)); PA(14:1(9Z)/20:4(5Z,8Z,11Z,14Z)-OH(20)); PA(14:1(9Z)/20:4(6E,8Z,11Z,13E)-2OH(5S,15S)); PA(14:1(9Z)/20:4(6E,8Z,11Z,14Z)+=O(5)); PA(14:1(9Z)/20:4(6E,8Z,11Z,14Z)-OH(5S)); PA(14:1(9Z)/20:4(6Z,8E,10E,14Z)-2OH(5S,12R)); PA(14:1(9Z)/20:4(7E,9E,11Z,13E)-3OH(5S,6R,15S)); PA(14:1(9Z)/20:4(8Z,11Z,14Z,17Z)); PA(14:1(9Z)/20:4(8Z,11Z,14Z,17Z)-2OH(5S,6R)); PA(14:1(9Z)/20:5(5Z,8Z,10E,14Z,17Z)-OH(12)); PA(14:1(9Z)/20:5(5Z,8Z,11Z,14Z,16E)-OH(18)); PA(14:1(9Z)/20:5(5Z,8Z,11Z,14Z,16E)-OH(18R)); PA(14:1(9Z)/20:5(5Z,8Z,11Z,14Z,17Z)); PA(14:1(9Z)/20:5(6E,8Z,11Z,14Z,17Z)-OH(5)); PA(14:1(9Z)/20:5(7Z,9Z,11E,13E,17Z)-3OH(5,6,15)); PA(14:1(9Z)/22:1(13Z)); PA(14:1(9Z)/22:2(13Z,16Z)); PA(14:1(9Z)/22:4(7Z,10Z,13Z,16Z)); PA(14:1(9Z)/22:5(4Z,7Z,10Z,13Z,16Z)); PA(14:1(9Z)/22:5(4Z,7Z,10Z,13Z,19Z)-O(16,17)); PA(14:1(9Z)/22:5(7Z,10Z,13Z,16Z,19Z)); PA(14:1(9Z)/22:6(4Z,7Z,10Z,12E,16Z,19Z)-OH(14)); PA(14:1(9Z)/22:6(4Z,7Z,10Z,13E,15E,19Z)-OH(17)); PA(14:1(9Z)/22:6(4Z,7Z,10Z,13Z,16Z,19Z)); PA(14:1(9Z)/22:6(4Z,7Z,11E,13Z,15E,19Z)-2OH(10S,17)); PA(14:1(9Z)/22:6(4Z,8Z,10Z,13Z,16Z,19Z)-OH(7)); PA(14:1(9Z)/22:6(5Z,7Z,10Z,13Z,16Z,19Z)-OH(4)); PA(14:1(9Z)/22:6(5Z,8E,10Z,13Z,15E,19Z)-2OH(7S, 17S)); PA(14:1(9Z)/24:0); PA(14:1(9Z)/24:1(15Z)); PA(14:1(9Z)/5-iso PGF2VI); PA(14:1(9Z)/6 keto-PGF1alpha); PA(14:1(9Z)/LTE4); PA(14:1(9Z)/PGD1); PA(14:1(9Z)/PGD2); PA(14:1(9Z)/PGE1); PA(14:1(9Z)/PGE2); PA(14:1(9Z)/PGF1alpha); PA(14:1(9Z)/PGF2alpha); PA(14:1(9Z)/PGJ2); PA(14:1(9Z)/TXB2); PA(15:0/14:0); PA(15:0/14:1(9Z)); PA(15:0/18:0); PA(15:0/18:1(12Z)-2OH(9,10)); PA(15:0/18:1(12Z)-O(9S,10R)); PA(15:0/18:1(9Z)-O(12,13)); PA(15:0/18:2(10E,12Z)+=O(9)); PA(15:0/18:2(9Z,11E)+=O(13)); PA(15:0/18:2(9Z,12Z)); PA(15:0/18:3(10,12,15)-OH(9)); PA(15:0/18:3(6Z,9Z,12Z)); PA(15:0/18:3(9,11,15)-OH(13)); PA(15:0/18:3(9Z,12Z,15Z)); PA(15:0/18:4(6Z,9Z,12Z,15Z)); PA(15:0/20:0); PA(15:0/20:2(11Z,14Z)); PA(15:0/20:3(5Z,11Z,14Z)-O(8,9)); PA(15:0/20:3(5Z,8Z,11Z)); PA(15:0/20:3(5Z,8Z,11Z)-O(14R,15S)); PA(15:0/20:3(5Z,8Z,14Z)-O(11S,12R)); PA(15:0/20:3(6,8,11)-OH(5)); PA(15:0/20:3(8Z,11Z,14Z)); PA(15:0/20:3(8Z,11Z,14Z)-2OH(5,6)); PA(15:0/20:3(8Z,11Z,14Z)-O(5,6)); PA(15:0/20:4(5E,8Z,12Z,14Z)-OH(11R)); PA(15:0/20:4(5Z,7E,11Z,14Z)-OH(9)); PA(15:0/20:4(5Z,8Z,10E,14Z)-OH(12S)); PA(15:0/20:4(5Z,8Z,11Z,13E)+=O(15)); PA(15:0/20:4(5Z,8Z,11Z,13E)-OH(15S)); PA(15:0/20:4(5Z,8Z,11Z,14Z)); PA(15:0/20:4(5Z,8Z,11Z,14Z)-OH(16R)); PA(15:0/20:4(5Z,8Z,11Z,14Z)-OH(17)); PA(15:0/20:4(5Z,8Z,11Z,14Z)-OH(18R)); PA(15:0/20:4(5Z,8Z,11Z,14Z)-OH(19S)); PA(15:0/20:4(5Z,8Z,11Z,14Z)-OH(20)); PA(15:0/20:4(6E,8Z,11Z,13E)-2OH(5S,15S)); PA(15:0/20:4(6E,8Z,11Z,14Z)+=O(5)); PA(15:0/20:4(6E,8Z,11Z,14Z)-OH(5S)); PA(15:0/20:4(6Z,8E,10E,14Z)-2OH(5S,12R)); PA(15:0/20:4(7E,9E,11Z,13E)-3OH(5S,6R,15S)); PA(15:0/20:4(8Z,11Z,14Z,17Z)); PA(15:0/20:4(8Z,11Z,14Z,17Z)-2OH(5S,6R)); PA(15:0/20:5(5Z,8Z,10E,14Z,17Z)-OH(12)); PA(15:0/20:5(5Z,8Z,11Z,14Z,16E)-OH(18)); PA(15:0/20:5(5Z,8Z,11Z,14Z,16E)-OH(18R)); PA(15:0/20:5(5Z,8Z,11Z,14Z,17Z)); PA(15:0/20:5(6E,8Z,11Z,14Z,17Z)-OH(5)); PA(15:0/20:5(7Z,9Z,11E,13E,17Z)-3OH(5,6,15)); PA(15:0/22:0); PA(15:0/22:1(13Z)); PA(15:0/22:2(13Z,16Z)); PA(15:0/22:4(7Z,10Z,13Z,16Z)); PA(15:0/22:5(4Z,7Z,10Z,13Z,16Z)); PA(15:0/22:5(4Z,7Z,10Z,13Z,19Z)-O(16,17)); PA(15:0/22:5(7Z,10Z,13Z,16Z,19Z)); PA(15:0/22:6(4Z,7Z,10Z,12E,16Z,19Z)-OH(14)); PA(15:0/22:6(4Z,7Z,10Z,13E,15E,19Z)-OH(17)); PA(15:0/22:6(4Z,7Z,10Z,13Z,16Z,19Z)); PA(15:0/22:6(4Z,7Z,11E,13Z,15E,19Z)-2OH(10S,17)); PA(15:0/22:6(4Z,8Z,10Z,13Z,16Z,19Z)-OH(7)); PA(15:0/22:6(5Z,7Z,10Z,13Z,16Z,19Z)-OH(4)); PA(15:0/22:6(5Z,8E,10Z,13Z,15E,19Z)-2OH(7S, 17S)); PA(15:0/24:0); PA(15:0/24:1(15Z)); PA(15:0/5-iso PGF2VI); PA(15:0/6 keto-PGF1alpha); PA(15:0/LTE4); PA(15:0/PGD1); PA(15:0/PGD2); PA(15:0/PGE1); PA(15:0/PGE2); PA(15:0/PGF1alpha); PA(15:0/PGF2alpha); PA(15:0/PGJ2); PA(15:0/TXB2); PA(16:0/14:0); PA(16:0/14:1(9Z)); PA(16:0/15:0); PA(16:0/18:1(12Z)-2OH(9,10)); PA(16:0/18:1(12Z)-O(9S,10R)); PA(16:0/18:1(9Z)-O(12,13)); PA(16:0/18:2(10E,12Z)+=O(9)); PA(16:0/18:2(9Z,11E)+=O(13)); PA(16:0/18:3(10,12,15)-OH(9)); PA(16:0/18:3(6Z,9Z,12Z)); PA(16:0/18:3(9,11,15)-OH(13)); PA(16:0/18:3(9Z,12Z,15Z)); PA(16:0/18:4(6Z,9Z,12Z,15Z)); PA(16:0/20:0); PA(16:0/20:2(11Z,14Z)); PA(16:0/20:3(5Z,11Z,14Z)-O(8,9)); PA(16:0/20:3(5Z,8Z,11Z)); PA(16:0/20:3(5Z,8Z,11Z)-O(14R,15S)); PA(16:0/20:3(5Z,8Z,14Z)-O(11S,12R)); PA(16:0/20:3(6,8,11)-OH(5)); PA(16:0/20:3(8Z,11Z,14Z)); PA(16:0/20:3(8Z,11Z,14Z)-2OH(5,6)); PA(16:0/20:3(8Z,11Z,14Z)-O(5,6)); PA(16:0/20:4(5E,8Z,12Z,14Z)-OH(11R)); PA(16:0/20:4(5Z,7E,11Z,14Z)-OH(9)); PA(16:0/20:4(5Z,8Z,10E,14Z)-OH(12S)); PA(16:0/20:4(5Z,8Z,11Z,13E)+=O(15)); PA(16:0/20:4(5Z,8Z,11Z,13E)-OH(15S)); PA(16:0/20:4(5Z,8Z,11Z,14Z)); PA(16:0/20:4(5Z,8Z,11Z,14Z)-OH(16R)); PA(16:0/20:4(5Z,8Z,11Z,14Z)-OH(17)); PA(16:0/20:4(5Z,8Z,11Z,14Z)-OH(18R)); PA(16:0/20:4(5Z,8Z,11Z,14Z)-OH(19S)); PA(16:0/20:4(5Z,8Z,11Z,14Z)-OH(20)); PA(16:0/20:4(6E,8Z,11Z,13E)-2OH(5S,15S)); PA(16:0/20:4(6E,8Z,11Z,14Z)+=O(5)); PA(16:0/20:4(6E,8Z,11Z,14Z)-OH(5S)); PA(16:0/20:4(6Z,8E,10E,14Z)-2OH(5S,12R)); PA(16:0/20:4(7E,9E,11Z,13E)-3OH(5S,6R,15S)); PA(16:0/20:4(8Z,11Z,14Z,17Z)); PA(16:0/20:4(8Z,11Z,14Z,17Z)-2OH(5S,6R)); PA(16:0/20:5(5Z,8Z,10E,14Z,17Z)-OH(12)); PA(16:0/20:5(5Z,8Z,11Z,14Z,16E)-OH(18)); PA(16:0/20:5(5Z,8Z,11Z,14Z,16E)-OH(18R)); PA(16:0/20:5(5Z,8Z,11Z,14Z,17Z)); PA(16:0/20:5(6E,8Z,11Z,14Z,17Z)-OH(5)); PA(16:0/20:5(7Z,9Z,11E,13E,17Z)-3OH(5,6,15)); PA(16:0/22:0); PA(16:0/22:1(13Z)); PA(16:0/22:2(13Z,16Z)); PA(16:0/22:4(7Z,10Z,13Z,16Z)); PA(16:0/22:5(4Z,7Z,10Z,13Z,16Z)); PA(16:0/22:5(4Z,7Z,10Z,13Z,19Z)-O(16,17)); PA(16:0/22:5(7Z,10Z,13Z,16Z,19Z)); PA(16:0/22:6(4Z,7Z,10Z,12E,16Z,19Z)-OH(14)); PA(16:0/22:6(4Z,7Z,10Z,13E,15E,19Z)-OH(17)); PA(16:0/22:6(4Z,7Z,10Z,13Z,16Z,19Z)); PA(16:0/22:6(4Z,7Z,11E,13Z,15E,19Z)-2OH(10S,17)); PA(16:0/22:6(4Z,8Z,10Z,13Z,16Z,19Z)-OH(7)); PA(16:0/22:6(5Z,7Z,10Z,13Z,16Z,19Z)-OH(4)); PA(16:0/22:6(5Z,8E,10Z,13Z,15E,19Z)-2OH(7S, 17S)); PA(16:0/24:0); PA(16:0/24:1(15Z)); PA(16:0/5-iso PGF2VI); PA(16:0/6 keto-PGF1alpha); PA(16:0/LTE4); PA(16:0/PGD1); PA(16:0/PGD2); PA(16:0/PGE1); PA(16:0/PGE2); PA(16:0/PGF1alpha); PA(16:0/PGF2alpha); PA(16:0/PGJ2); PA(16:0/TXB2); PA(16:1(9Z)/14:0); PA(16:1(9Z)/14:1(9Z)); PA(16:1(9Z)/15:0); PA(16:1(9Z)/16:0); PA(16:1(9Z)/18:1(12Z)-2OH(9,10)); PA(16:1(9Z)/18:1(12Z)-O(9S,10R)); PA(16:1(9Z)/18:1(9Z)-O(12,13)); PA(16:1(9Z)/18:2(10E,12Z)+=O(9)); PA(16:1(9Z)/18:2(9Z,11E)+=O(13)); PA(16:1(9Z)/18:2(9Z,12Z)); PA(16:1(9Z)/18:3(10,12,15)-OH(9)); PA(16:1(9Z)/18:3(6Z,9Z,12Z)); PA(16:1(9Z)/18:3(9,11,15)-OH(13)); PA(16:1(9Z)/18:3(9Z,12Z,15Z)); PA(16:1(9Z)/18:4(6Z,9Z,12Z,15Z)); PA(16:1(9Z)/20:2(11Z,14Z)); PA(16:1(9Z)/20:3(5Z,11Z,14Z)-O(8,9)); PA(16:1(9Z)/20:3(5Z,8Z,11Z)); PA(16:1(9Z)/20:3(5Z,8Z,11Z)-O(14R,15S)); PA(16:1(9Z)/20:3(5Z,8Z,14Z)-O(11S,12R)); PA(16:1(9Z)/20:3(6,8,11)-OH(5)); PA(16:1(9Z)/20:3(8Z,11Z,14Z)); PA(16:1(9Z)/20:3(8Z,11Z,14Z)-2OH(5,6)); PA(16:1(9Z)/20:3(8Z,11Z,14Z)-O(5,6)); PA(16:1(9Z)/20:4(5E,8Z,12Z,14Z)-OH(11R)); PA(16:1(9Z)/20:4(5Z,7E,11Z,14Z)-OH(9)); PA(16:1(9Z)/20:4(5Z,8Z,10E,14Z)-OH(12S)); PA(16:1(9Z)/20:4(5Z,8Z,11Z,13E)+=O(15)); PA(16:1(9Z)/20:4(5Z,8Z,11Z,13E)-OH(15S)); PA(16:1(9Z)/20:4(5Z,8Z,11Z,14Z)); PA(16:1(9Z)/20:4(5Z,8Z,11Z,14Z)-OH(16R)); PA(16:1(9Z)/20:4(5Z,8Z,11Z,14Z)-OH(17)); PA(16:1(9Z)/20:4(5Z,8Z,11Z,14Z)-OH(18R)); PA(16:1(9Z)/20:4(5Z,8Z,11Z,14Z)-OH(19S)); PA(16:1(9Z)/20:4(5Z,8Z,11Z,14Z)-OH(20)); PA(16:1(9Z)/20:4(6E,8Z,11Z,13E)-2OH(5S,15S)); PA(16:1(9Z)/20:4(6E,8Z,11Z,14Z)+=O(5)); PA(16:1(9Z)/20:4(6E,8Z,11Z,14Z)-OH(5S)); PA(16:1(9Z)/20:4(6Z,8E,10E,14Z)-2OH(5S,12R)); PA(16:1(9Z)/20:4(7E,9E,11Z,13E)-3OH(5S,6R,15S)); PA(16:1(9Z)/20:4(8Z,11Z,14Z,17Z)); PA(16:1(9Z)/20:4(8Z,11Z,14Z,17Z)-2OH(5S,6R)); PA(16:1(9Z)/20:5(5Z,8Z,10E,14Z,17Z)-OH(12)); PA(16:1(9Z)/20:5(5Z,8Z,11Z,14Z,16E)-OH(18)); PA(16:1(9Z)/20:5(5Z,8Z,11Z,14Z,16E)-OH(18R)); PA(16:1(9Z)/20:5(5Z,8Z,11Z,14Z,17Z)); PA(16:1(9Z)/20:5(6E,8Z,11Z,14Z,17Z)-OH(5)); PA(16:1(9Z)/20:5(7Z,9Z,11E,13E,17Z)-3OH(5,6,15)); PA(16:1(9Z)/22:0); PA(16:1(9Z)/22:1(13Z)); PA(16:1(9Z)/22:2(13Z,16Z)); PA(16:1(9Z)/22:4(7Z,10Z,13Z,16Z)); PA(16:1(9Z)/22:5(4Z,7Z,10Z,13Z,16Z)); PA(16:1(9Z)/22:5(4Z,7Z,10Z,13Z,19Z)-O(16,17)); PA(16:1(9Z)/22:5(7Z,10Z,13Z,16Z,19Z)); PA(16:1(9Z)/22:6(4Z,7Z,10Z,12E,16Z,19Z)-OH(14)); PA(16:1(9Z)/22:6(4Z,7Z,10Z,13E,15E,19Z)-OH(17)); PA(16:1(9Z)/22:6(4Z,7Z,10Z,13Z,16Z,19Z)); PA(16:1(9Z)/22:6(4Z,7Z,11E,13Z,15E,19Z)-2OH(10S,17)); PA(16:1(9Z)/22:6(4Z,8Z,10Z,13Z,16Z,19Z)-OH(7)); PA(16:1(9Z)/22:6(5Z,7Z,10Z,13Z,16Z,19Z)-OH(4)); PA(16:1(9Z)/22:6(5Z,8E,10Z,13Z,15E,19Z)-2OH(7S, 17S)); PA(16:1(9Z)/24:0); PA(16:1(9Z)/24:1(15Z)); PA(16:1(9Z)/5-iso PGF2VI); PA(16:1(9Z)/6 keto-PGF1alpha); PA(16:1(9Z)/LTE4); PA(16:1(9Z)/PGD1); PA(16:1(9Z)/PGD2); PA(16:1(9Z)/PGE1); PA(16:1(9Z)/PGE2); PA(16:1(9Z)/PGF1alpha); PA(16:1(9Z)/PGF2alpha); PA(16:1(9Z)/PGJ2); PA(16:1(9Z)/TXB2); PA(17:0/18:1(12Z)-2OH(9,10)); PA(17:0/18:1(12Z)-O(9S,10R)); PA(17:0/18:1(9Z)-O(12,13)); PA(17:0/18:2(10E,12Z)+=O(9)); PA(17:0/18:2(9Z,11E)+=O(13)); PA(17:0/18:3(10,12,15)-OH(9)); PA(17:0/18:3(9,11,15)-OH(13)); PA(17:0/20:3(5Z,11Z,14Z)-O(8,9)); PA(17:0/20:3(5Z,8Z,11Z)-O(14R,15S)); PA(17:0/20:3(5Z,8Z,14Z)-O(11S,12R)); PA(17:0/20:3(6,8,11)-OH(5)); PA(17:0/20:3(8Z,11Z,14Z)-2OH(5,6)); PA(17:0/20:3(8Z,11Z,14Z)-O(5,6)); PA(17:0/20:4(5E,8Z,12Z,14Z)-OH(11R)); PA(17:0/20:4(5Z,7E,11Z,14Z)-OH(9)); PA(17:0/20:4(5Z,8Z,10E,14Z)-OH(12S)); PA(17:0/20:4(5Z,8Z,11Z,13E)+=O(15)); PA(17:0/20:4(5Z,8Z,11Z,13E)-OH(15S)); PA(17:0/20:4(5Z,8Z,11Z,14Z)-OH(16R)); PA(17:0/20:4(5Z,8Z,11Z,14Z)-OH(17)); PA(17:0/20:4(5Z,8Z,11Z,14Z)-OH(18R)); PA(17:0/20:4(5Z,8Z,11Z,14Z)-OH(19S)); PA(17:0/20:4(5Z,8Z,11Z,14Z)-OH(20)); PA(17:0/20:4(6E,8Z,11Z,13E)-2OH(5S,15S)); PA(17:0/20:4(6E,8Z,11Z,14Z)+=O(5)); PA(17:0/20:4(6E,8Z,11Z,14Z)-OH(5S)); PA(17:0/20:4(6Z,8E,10E,14Z)-2OH(5S,12R)); PA(17:0/20:4(7E,9E,11Z,13E)-3OH(5S,6R,15S)); PA(17:0/20:4(8Z,11Z,14Z,17Z)-2OH(5S,6R)); PA(17:0/20:5(5Z,8Z,10E,14Z,17Z)-OH(12)); PA(17:0/20:5(5Z,8Z,11Z,14Z,16E)-OH(18)); PA(17:0/20:5(5Z,8Z,11Z,14Z,16E)-OH(18R)); PA(17:0/20:5(6E,8Z,11Z,14Z,17Z)-OH(5)); PA(17:0/20:5(7Z,9Z,11E,13E,17Z)-3OH(5,6,15)); PA(17:0/22:5(4Z,7Z,10Z,13Z,19Z)-O(16,17)); PA(17:0/22:6(4Z,7Z,10Z,12E,16Z,19Z)-OH(14)); PA(17:0/22:6(4Z,7Z,10Z,13E,15E,19Z)-OH(17)); PA(17:0/22:6(4Z,7Z,11E,13Z,15E,19Z)-2OH(10S,17)); PA(17:0/22:6(4Z,8Z,10Z,13Z,16Z,19Z)-OH(7)); PA(17:0/22:6(5Z,7Z,10Z,13Z,16Z,19Z)-OH(4)); PA(17:0/22:6(5Z,8E,10Z,13Z,15E,19Z)-2OH(7S, 17S)); PA(17:0/5-iso PGF2VI); PA(17:0/6 keto-PGF1alpha); PA(17:0/LTE4); PA(17:0/PGD1); PA(17:0/PGD2); PA(17:0/PGE1); PA(17:0/PGE2); PA(17:0/PGF1alpha); PA(17:0/PGF2alpha); PA(17:0/PGJ2); PA(17:0/TXB2); PA(18:0/14:0); PA(18:0/14:1(9Z)); PA(18:0/15:0); PA(18:0/16:0); PA(18:0/16:1(9Z)); PA(18:0/18:1(12Z)-2OH(9,10)); PA(18:0/18:1(12Z)-O(9S,10R)); PA(18:0/18:1(9Z)-O(12,13)); PA(18:0/18:2(10E,12Z)+=O(9)); PA(18:0/18:2(9Z,11E)+=O(13)); PA(18:0/18:3(10,12,15)-OH(9)); PA(18:0/18:3(6Z,9Z,12Z)); PA(18:0/18:3(9,11,15)-OH(13)); PA(18:0/18:3(9Z,12Z,15Z)); PA(18:0/18:4(6Z,9Z,12Z,15Z)); PA(18:0/20:0); PA(18:0/20:1(11Z)); PA(18:0/20:2(11Z,14Z)); PA(18:0/20:3(5Z,11Z,14Z)-O(8,9)); PA(18:0/20:3(5Z,8Z,11Z)); PA(18:0/20:3(5Z,8Z,11Z)-O(14R,15S)); PA(18:0/20:3(5Z,8Z,14Z)-O(11S,12R)); PA(18:0/20:3(6,8,11)-OH(5)); PA(18:0/20:3(8Z,11Z,14Z)); PA(18:0/20:3(8Z,11Z,14Z)-2OH(5,6)); PA(18:0/20:3(8Z,11Z,14Z)-O(5,6)); PA(18:0/20:4(5E,8Z,12Z,14Z)-OH(11R)); PA(18:0/20:4(5Z,7E,11Z,14Z)-OH(9)); PA(18:0/20:4(5Z,8Z,10E,14Z)-OH(12S)); PA(18:0/20:4(5Z,8Z,11Z,13E)+=O(15)); PA(18:0/20:4(5Z,8Z,11Z,13E)-OH(15S)); PA(18:0/20:4(5Z,8Z,11Z,14Z)); PA(18:0/20:4(5Z,8Z,11Z,14Z)-OH(16R)); PA(18:0/20:4(5Z,8Z,11Z,14Z)-OH(17)); PA(18:0/20:4(5Z,8Z,11Z,14Z)-OH(18R)); PA(18:0/20:4(5Z,8Z,11Z,14Z)-OH(19S)); PA(18:0/20:4(5Z,8Z,11Z,14Z)-OH(20)); PA(18:0/20:4(6E,8Z,11Z,13E)-2OH(5S,15S)); PA(18:0/20:4(6E,8Z,11Z,14Z)+=O(5)); PA(18:0/20:4(6E,8Z,11Z,14Z)-OH(5S)); PA(18:0/20:4(6Z,8E,10E,14Z)-2OH(5S,12R)); PA(18:0/20:4(7E,9E,11Z,13E)-3OH(5S,6R,15S)); PA(18:0/20:4(8Z,11Z,14Z,17Z)); PA(18:0/20:4(8Z,11Z,14Z,17Z)-2OH(5S,6R)); PA(18:0/20:5(5Z,8Z,10E,14Z,17Z)-OH(12)); PA(18:0/20:5(5Z,8Z,11Z,14Z,16E)-OH(18)); PA(18:0/20:5(5Z,8Z,11Z,14Z,16E)-OH(18R)); PA(18:0/20:5(5Z,8Z,11Z,14Z,17Z)); PA(18:0/20:5(6E,8Z,11Z,14Z,17Z)-OH(5)); PA(18:0/20:5(7Z,9Z,11E,13E,17Z)-3OH(5,6,15)); PA(18:0/22:0); PA(18:0/22:1(13Z)); PA(18:0/22:2(13Z,16Z)); PA(18:0/22:4(7Z,10Z,13Z,16Z)); PA(18:0/22:5(4Z,7Z,10Z,13Z,16Z)); PA(18:0/22:5(4Z,7Z,10Z,13Z,19Z)-O(16,17)); PA(18:0/22:5(7Z,10Z,13Z,16Z,19Z)); PA(18:0/22:6(4Z,7Z,10Z,12E,16Z,19Z)-OH(14)); PA(18:0/22:6(4Z,7Z,10Z,13E,15E,19Z)-OH(17)); PA(18:0/22:6(4Z,7Z,10Z,13Z,16Z,19Z)); PA(18:0/22:6(4Z,7Z,11E,13Z,15E,19Z)-2OH(10S,17)); PA(18:0/22:6(4Z,8Z,10Z,13Z,16Z,19Z)-OH(7)); PA(18:0/22:6(5Z,7Z,10Z,13Z,16Z,19Z)-OH(4)); PA(18:0/22:6(5Z,8E,10Z,13Z,15E,19Z)-2OH(7S, 17S)); PA(18:0/24:0); PA(18:0/24:1(15Z)); PA(18:0/5-iso PGF2VI); PA(18:0/6 keto-PGF1alpha); PA(18:0/LTE4); PA(18:0/PGD1); PA(18:0/PGD2); PA(18:0/PGE1); PA(18:0/PGE2); PA(18:0/PGF1alpha); PA(18:0/PGF2alpha); PA(18:0/PGJ2); PA(18:0/TXB2); PA(18:1(11Z)/14:0); PA(18:1(11Z)/14:1(9Z)); PA(18:1(11Z)/15:0); PA(18:1(11Z)/16:0); PA(18:1(11Z)/16:1(9Z)); PA(18:1(11Z)/18:0); PA(18:1(11Z)/18:1(12Z)-2OH(9,10)); PA(18:1(11Z)/18:1(12Z)-O(9S,10R)); PA(18:1(11Z)/18:1(9Z)-O(12,13)); PA(18:1(11Z)/18:2(10E,12Z)+=O(9)); PA(18:1(11Z)/18:2(9Z,11E)+=O(13)); PA(18:1(11Z)/18:2(9Z,12Z)); PA(18:1(11Z)/18:3(10,12,15)-OH(9)); PA(18:1(11Z)/18:3(6Z,9Z,12Z)); PA(18:1(11Z)/18:3(9,11,15)-OH(13)); PA(18:1(11Z)/18:3(9Z,12Z,15Z)); PA(18:1(11Z)/18:4(6Z,9Z,12Z,15Z)); PA(18:1(11Z)/20:0); PA(18:1(11Z)/20:1(11Z)); PA(18:1(11Z)/20:2(11Z,14Z)); PA(18:1(11Z)/20:3(5Z,11Z,14Z)-O(8,9)); PA(18:1(11Z)/20:3(5Z,8Z,11Z)); PA(18:1(11Z)/20:3(5Z,8Z,11Z)-O(14R,15S)); PA(18:1(11Z)/20:3(5Z,8Z,14Z)-O(11S,12R)); PA(18:1(11Z)/20:3(6,8,11)-OH(5)); PA(18:1(11Z)/20:3(8Z,11Z,14Z)); PA(18:1(11Z)/20:3(8Z,11Z,14Z)-2OH(5,6)); PA(18:1(11Z)/20:3(8Z,11Z,14Z)-O(5,6)); PA(18:1(11Z)/20:4(5E,8Z,12Z,14Z)-OH(11R)); PA(18:1(11Z)/20:4(5Z,7E,11Z,14Z)-OH(9)); PA(18:1(11Z)/20:4(5Z,8Z,10E,14Z)-OH(12S)); PA(18:1(11Z)/20:4(5Z,8Z,11Z,13E)+=O(15)); PA(18:1(11Z)/20:4(5Z,8Z,11Z,13E)-OH(15S)); PA(18:1(11Z)/20:4(5Z,8Z,11Z,14Z)); PA(18:1(11Z)/20:4(5Z,8Z,11Z,14Z)-OH(16R)); PA(18:1(11Z)/20:4(5Z,8Z,11Z,14Z)-OH(17)); PA(18:1(11Z)/20:4(5Z,8Z,11Z,14Z)-OH(18R)); PA(18:1(11Z)/20:4(5Z,8Z,11Z,14Z)-OH(19S)); PA(18:1(11Z)/20:4(5Z,8Z,11Z,14Z)-OH(20)); PA(18:1(11Z)/20:4(6E,8Z,11Z,13E)-2OH(5S,15S)); PA(18:1(11Z)/20:4(6E,8Z,11Z,14Z)+=O(5)); PA(18:1(11Z)/20:4(6E,8Z,11Z,14Z)-OH(5S)); PA(18:1(11Z)/20:4(6Z,8E,10E,14Z)-2OH(5S,12R)); PA(18:1(11Z)/20:4(7E,9E,11Z,13E)-3OH(5S,6R,15S)); PA(18:1(11Z)/20:4(8Z,11Z,14Z,17Z)); PA(18:1(11Z)/20:4(8Z,11Z,14Z,17Z)-2OH(5S,6R)); PA(18:1(11Z)/20:5(5Z,8Z,10E,14Z,17Z)-OH(12)); PA(18:1(11Z)/20:5(5Z,8Z,11Z,14Z,16E)-OH(18)); PA(18:1(11Z)/20:5(5Z,8Z,11Z,14Z,16E)-OH(18R)); PA(18:1(11Z)/20:5(5Z,8Z,11Z,14Z,17Z)); PA(18:1(11Z)/20:5(6E,8Z,11Z,14Z,17Z)-OH(5)); PA(18:1(11Z)/20:5(7Z,9Z,11E,13E,17Z)-3OH(5,6,15)); PA(18:1(11Z)/22:0); PA(18:1(11Z)/22:1(13Z)); PA(18:1(11Z)/22:2(13Z,16Z)); PA(18:1(11Z)/22:4(7Z,10Z,13Z,16Z)); PA(18:1(11Z)/22:5(4Z,7Z,10Z,13Z,16Z)); PA(18:1(11Z)/22:5(4Z,7Z,10Z,13Z,19Z)-O(16,17)); PA(18:1(11Z)/22:5(7Z,10Z,13Z,16Z,19Z)); PA(18:1(11Z)/22:6(4Z,7Z,10Z,12E,16Z,19Z)-OH(14)); PA(18:1(11Z)/22:6(4Z,7Z,10Z,13E,15E,19Z)-OH(17)); PA(18:1(11Z)/22:6(4Z,7Z,10Z,13Z,16Z,19Z)); PA(18:1(11Z)/22:6(4Z,7Z,11E,13Z,15E,19Z)-2OH(10S,17)); PA(18:1(11Z)/22:6(4Z,8Z,10Z,13Z,16Z,19Z)-OH(7)); PA(18:1(11Z)/22:6(5Z,7Z,10Z,13Z,16Z,19Z)-OH(4)); PA(18:1(11Z)/22:6(5Z,8E,10Z,13Z,15E,19Z)-2OH(7S, 17S)); PA(18:1(11Z)/24:0); PA(18:1(11Z)/24:1(15Z)); PA(18:1(11Z)/5-iso PGF2VI); PA(18:1(11Z)/6 keto-PGF1alpha); PA(18:1(11Z)/LTE4); PA(18:1(11Z)/PGD1); PA(18:1(11Z)/PGD2); PA(18:1(11Z)/PGE1); PA(18:1(11Z)/PGE2); PA(18:1(11Z)/PGF1alpha); PA(18:1(11Z)/PGF2alpha); PA(18:1(11Z)/PGJ2); PA(18:1(11Z)/TXB2); PA(18:1(12Z)-2OH(9,10)/10:0); PA(18:1(12Z)-2OH(9,10)/12:0); PA(18:1(12Z)-2OH(9,10)/13:0); PA(18:1(12Z)-2OH(9,10)/14:0); PA(18:1(12Z)-2OH(9,10)/14:1(9Z)); PA(18:1(12Z)-2OH(9,10)/15:0); PA(18:1(12Z)-2OH(9,10)/16:0); PA(18:1(12Z)-2OH(9,10)/16:1(9Z)); PA(18:1(12Z)-2OH(9,10)/17:0); PA(18:1(12Z)-2OH(9,10)/18:0); PA(18:1(12Z)-2OH(9,10)/18:1(11Z)); PA(18:1(12Z)-2OH(9,10)/18:1(9Z)); PA(18:1(12Z)-2OH(9,10)/18:2(9Z,11Z)); PA(18:1(12Z)-2OH(9,10)/18:2(9Z,12Z)); PA(18:1(12Z)-2OH(9,10)/18:3(6Z,9Z,12Z)); PA(18:1(12Z)-2OH(9,10)/18:3(9Z,12Z,15Z)); PA(18:1(12Z)-2OH(9,10)/18:4(6Z,9Z,12Z,15Z)); PA(18:1(12Z)-2OH(9,10)/19:0); PA(18:1(12Z)-2OH(9,10)/19:2(10Z,13Z)); PA(18:1(12Z)-2OH(9,10)/20:0); PA(18:1(12Z)-2OH(9,10)/20:1(11Z)); PA(18:1(12Z)-2OH(9,10)/20:2(11Z,14Z)); PA(18:1(12Z)-2OH(9,10)/20:3(5Z,8Z,11Z)); PA(18:1(12Z)-2OH(9,10)/20:3(8Z,11Z,14Z)); PA(18:1(12Z)-2OH(9,10)/20:4(5Z,8Z,11Z,14Z)); PA(18:1(12Z)-2OH(9,10)/20:4(8Z,11Z,14Z,17Z)); PA(18:1(12Z)-2OH(9,10)/20:5(5Z,8Z,11Z,14Z,17Z)); PA(18:1(12Z)-2OH(9,10)/21:0); PA(18:1(12Z)-2OH(9,10)/22:0); PA(18:1(12Z)-2OH(9,10)/22:1(13Z)); PA(18:1(12Z)-2OH(9,10)/22:2(13Z,16Z)); PA(18:1(12Z)-2OH(9,10)/22:4(7Z,10Z,13Z,16Z)); PA(18:1(12Z)-2OH(9,10)/22:5(4Z,7Z,10Z,13Z,16Z))

Protein: Phosphatidate cytidylyltransferase 1 (gene CDS1, UniProt Q92903, HMDBP00764, locus 4q21.23); also called CDP-DAG synthase 1, CDP-DG synthase 1, CDP-diacylglycerol synthase 1, CDP-diglyceride pyrophosphorylase 1, CDP-diglyceride synthase 1, CDS 1, CTP:phosphatidate cytidylyltransferase 1 (part 3 of 13)